One subsystem of GCF_003149285.1 (pascalaldo/bigg_models_data), a genome-scale metabolic model of an organism or community that the file does not name: 5 reactions.
The model file names no subsystems; reactions are grouped by the subsystem or pathway that their identifiers have in BiGG, VMH, KEGG or MetaCyc, so a group may be only a fragment of its pathway.

1. DH23t
   2,3-Dihydroxybenzoate [cytosol] + H+ [cytosol] → 2,3-dihydroxybenzoate [extracellular space]

Boundary reactions, cytosol, both ways: Biotin.

Boundary reactions, extracellular space, leaves the system: Hydroxylamine.

Boundary reactions, extracellular space, both ways: Thiamin; Trimethylamine.

Subsystem: Transport of unknown mechanism